ASYNPD (opencobra/COBRA.papers), a genome-scale metabolic model of Homo sapiens: subsystems with one or two reactions

Ubiquinone synthesis
1. 3- (4-Hydroxyphenyl-)Lactate Formation (34HPLFM), EC 1.1.1.222, 1.1.1.237
   H+ + NADH + 3-(4-Hydroxyphenyl)Pyruvate -> NAD+ + 3-(4-Hydroxyphenyl)Lactate  (mitochondrion)
   Evidence: PMID 11583838, 12232327
   Note: IT reaction involved in formation of 4-hydroxybenzoate from tyrosine.

Butanoate metabolism
1. Acyl Coenzyme A Dehydrogenase (Butanoyl Coenzyme A), Mitochondrial (ACOAD1fm), EC 1.3.99.2
   FAD + Butanoyl Coenzyme A -> Crotonoyl Coenzyme A + FADH2  (mitochondrion)
   Genes: ACAD10 or ACADSB or ACADS or ACADM or ACAD11 or ACAD8 or ACAD9
   Evidence: PMID 2565344
   Note: Assume NAD/NADH as acceptors Lumped long-chain acyl-CoA dehydrogenase (EC 1.3.99.13) This reaction is therefore equilivalent to trans-2-enoyl-CoA reductase (NAD) (EC 1.3.1.44)
2. (R)-3-Hydroxybutanoate:NAD+ Oxidoreductase (BDHm), EC 1.1.1.30
   NAD+ + (R)-3-Hydroxybutyrate <-> H+ + NADH + Acetoacetate  (mitochondrion)
   Genes: BDH1 or BDH1 or BDH1
   Evidence: PMID 1639787, 8679568

N-glycan synthesis
1. Dolichyl-Beta-D-Glucosyl-Phosphate Dolichylphosphohydrolase (Liver) (DOLGPP_Ler), EC 3.1.4.48
   H2O + 0.1 Dolichyl Beta-D-Glucosyl Phosphate, Human Liver Homolog -> H+ + 0.1 Dolichyl Phosphate + D-Glucose  (endoplasmic reticulum)
   Evidence: PMID 12137737
2. Farnesyltranstransferase (Trans, Trans, Cis-Geranylgeranyl Diphosphate-Generating) (FT), EC 6.3.2.17
   Isopentenyl Diphosphate + Farnesyl Diphosphate -> Diphosphate + Trans,Trans,Cis-Geranylgeranyl Diphosphate  (cytosol)
   Note: EC 2.5.1.- NCD

CoA catabolism
1. Lysosomal Acid Phosphorylase (CoA) (LAPCOAl), EC 3.1.3.2
   H2O + CoA -> Orthophosphate + Dephospho Coenzyme A  (lysosome)
   Genes: ACP2 or ACP3 or ACP6 or ACP5
   Evidence: PMID 11923312, 11994049
   Note: IT. human enzymes overexpressed on E.coli, Pig Liver
2. Phosphatase (Pan4P) (PAN4PP), EC 3.1.3.-
   H2O + Pantetheine 4-Phosphate -> Orthophosphate + Pantetheine  (cytosol)
   Evidence: PMID 11923312
   Note: IT. human enzymes overexpressed on E.coli

D-alanine metabolism
1. Pyruvate Peroxisomal Transport via Proton Symport (PYRt2p)
   H+ [cytosol] + Pyruvate [cytosol] <-> H+ [peroxisome] + Pyruvate [peroxisome]
   Genes: SLC16A1 or SLC16A7
   Evidence: PMID 12705896, 12739169, 9786900

Nucleotide salvage pathway
1. Adenine Phosphoribosyltransferase (ADPT), EC 2.4.2.7
   Adenine + 5-Phospho-Alpha-D-Ribose 1-Diphosphate -> AMP + Diphosphate  (cytosol)
   Genes: APRT
   Evidence: PMID 14674717, 15196008
2. Hypoxanthine Phosphoribosyltransferase (Hypoxanthine) (HXPRT), EC 2.4.2.8
   Hypoxanthine + 5-Phospho-Alpha-D-Ribose 1-Diphosphate -> Diphosphate + Inosine-5'-Monophosphate  (cytosol)
   Genes: HPRT1
   Evidence: PMID 3008106, 6853490
   Note: Guanine (see GUAPRT) and 6-mercaptopurine can replace hypoxanthine

N-glycan metabolism
1. (2E, 6E)-Farnesyl Diphosphate Synthase (HMR_1532), EC 2.5.1.10
   Diphosphate + Trans,Trans,Cis-Geranylgeranyl Diphosphate <-> Farnesyl Diphosphate + Dimethylallyl Diphosphate  (cytosol)
   Genes: GGPS1 or FDPS
   Evidence: PMID 9741684, 9054372
2. UDPglucose:Dolichyl-Phosphate Beta-D-Glucosyltransferase (HMR_7278), EC 2.4.1.117
   0.1 Dolichyl Phosphate + Uridine-5'-Diphosphate-Glucose -> 0.1 Dolichyl Beta-D-Glucosyl Phosphate, Human Liver Homolog + Uridine Diphosphate  (endoplasmic reticulum)
   Genes: ALG5

Nucleotide metabolism
1. Nucleoside-Triphosphate Diphosphatase (HMR_3966), EC 3.6.1.19
   H2O + ATP -> H+ + AMP + Diphosphate  (mitochondrion)
   Genes: ITPA

Alanine metabolism
1. N-Acetyl-Alanine transport (CE1554tm)
   N-acetyl-L-alanine [cytosol] <-> N-acetyl-L-alanine [mitochondrion]